Isoquinoline alkaloid biosynthesis in Helicobacter pylori (strain F16)
Subsystem of Path2Models BMID000000142652, a genome-scale metabolic model of Helicobacter pylori (strain F16). It holds 2 reactions and 1 gene.
The model assigns no subsystems; reactions are grouped by the KEGG pathway of their KEGG reaction, so a group may be only a fragment of its pathway. Arrows are two-way because the pipeline did not curate directions.

1. L-tyrosine:2-oxoglutarate aminotransferase, EC 2.6.1.1, 2.6.1.5, 2.6.1.57, 2.6.1.9
   2-oxoglutarate + L-tyrosine zwitterion ⇌ 3-(4-hydroxyphenyl)pyruvate + L-glutamate  (intracellular)
   Genes: HPF16_0679

2. L-Tyrosine:oxygen oxidoreductase (deaminating), EC 1.4.3.2
   H(+) + H2O + dioxygen + L-tyrosine zwitterion ⇌ H(+) + NH4(+) + 3-(4-hydroxyphenyl)pyruvate + hydrogen peroxide  (intracellular)
   Genes: HPF16_0679